One subsystem of Model Exported from COBRA Toolbox (felipeg210303/GEMcompare), a genome-scale metabolic model of an organism or community that the file does not name: 29 reactions.

reaction | equation | compartment | EC | gene rule | PMID
Cardiolipin synthase (n-C12:0) | 2 Phosphatidylglycerol (didodecanoyl, n-C12:0) <-> Cardiolipin (tetradodecanoyl, n-C12:0) + Glycerol | cytoplasm | - | - | -
Cardiolipin synthase (n-C14:0) | 2 Phosphatidylglycerol (ditetradecanoyl, n-C14:0) <-> Cardiolipin (tetratetradecanoyl, n-C14:0) + Glycerol | cytoplasm | - | - | -
Cardiolipin synthase (n-C14:1) | 2 Phosphatidylglycerol (ditetradec-7-enoyl, n-C14:1) <-> Cardiolipin (tetratetradecanoyl, n-C14:1) + Glycerol | cytoplasm | - | - | -
Cardiolipin synthase (n-C16:0) | 2 Phosphatidylglycerol (dihexadecanoyl, n-C16:0) <-> Cardiolipin (tetrahexadecanoyl, n-C16:0) + Glycerol | cytoplasm | - | - | -
Cardiolipin synthase (n-C16:1) | 2 Phosphatidylglycerol (dihexadec-9-enoyl, n-C16:1) <-> Cardiolipin (tetrahexadec-9-enoyl, n-C16:1) + Glycerol | cytoplasm | - | - | -
Cardiolipin synthase (n-C18:0) | 2 Phosphatidylglycerol (dioctadecanoyl, n-C18:0) <-> Cardiolipin (tetraoctadecanoyl, n-C18:0) + Glycerol | cytoplasm | - | - | -
Cardiolipin synthase (n-C18:1) | 2 Phosphatidylglycerol (dioctadec-11-enoyl, n-C18:1) <-> Cardiolipin (tetraoctadec-11-enoyl, n-C18:1) + Glycerol | cytoplasm | - | - | -
CLPNS160190 | 2 Phosphatidylglycerol (hexadecanoyl, methylstearoyl) <-> Cardiolipin (dihexadecanoyl, dimethylstearoyl) + Glycerol | cytoplasm | - | - | -
Glycerophosphodiester phosphodiesterase (Glycerophosphoserine) | Glycerophosphoserine + H2O -> Glycerol 3-phosphate + H+ + L-Serine | cytoplasm | 3.1.4.46 | - | -
Phosphatidylglycerol synthase (n-C12:0) | CDP-1,2-didodecanoylglycerol + Glycerol 3-phosphate -> CMP + H+ + Phosphatidylglycerophosphate (didodecanoyl, n-C12:0) | cytoplasm | 2.7.8.5 | - | -
Phosphatidylglycerol synthase (n-C14:0) | CDP-1,2-ditetradecanoylglycerol + Glycerol 3-phosphate -> CMP + H+ + Phosphatidylglycerophosphate (ditetradecanoyl, n-C14:0) | cytoplasm | - | - | -
Phosphatidylglycerol synthase (n-C14:1) | CDP-1,2-ditetradec-7-enoylglycerol + Glycerol 3-phosphate -> CMP + H+ + Phosphatidylglycerophosphate (ditetradec-7-enoyl, n-C14:1) | cytoplasm | - | - | -
Phosphatidylglycerol synthase (n-C16:0) | CDP-1,2-dihexadecanoylglycerol + Glycerol 3-phosphate -> CMP + H+ + Phosphatidylglycerophosphate (dihexadecanoyl, n-C16:0) | cytoplasm | 2.7.8.5 | - | -
Phosphatidylglycerol synthase (C16:0,C19:0) | Cdp diacylglycerol (C16:0, C19:0) + Glycerol 3-phosphate -> CMP + H+ + Phosphatidylglycerophosphate (hexadecanoyl, tuberculostearoyl, C16:0, C19:0) | cytoplasm | - | - | -
Phosphatidylglycerol synthase (n-C16:1) | CDP-1,2-dihexadec-9-enoylglycerol + Glycerol 3-phosphate -> CMP + H+ + Phosphatidylglycerophosphate (dihexadec-9-enoyl, n-C16:1) | cytoplasm | 2.7.8.5 | - | -
Phosphatidylglycerol synthase (n-C18:0) | CDP-1,2-dioctadecanoylglycerol + Glycerol 3-phosphate -> CMP + H+ + Phosphatidylglycerophosphate (dioctadecanoyl, n-C18:0) | cytoplasm | 2.7.8.5 | - | -
Phosphatidylglycerol synthase (n-C18:1) | CDP-1,2-dioctadec-11-enoylglycerol + Glycerol 3-phosphate -> CMP + H+ + Phosphatidylglycerophosphate (dioctadec-11-enoyl, n-C18:1) | cytoplasm | 2.7.8.5 | - | -
PGSA190 | Cdp diacylglycerol (C19:0, C19:0) + Glycerol 3-phosphate -> CMP + H+ + Phosphatidylglycerophosphate (dituberculostearoyl, C19:0) | cytoplasm | - | - | -
Glycerol-3-phosphate dehydrogenase (FAD) | FAD + Glycerol 3-phosphate <-> Dihydroxyacetone phosphate + FADH2 | cytoplasm | 1.1.5.3, 1.1.99.5 | - | -
sn-glycerol3-phosphate:quinoneoxidoreductase | Glycerol 3-phosphate + Quinone -> Dihydroxyacetone phosphate + Hydroquinone | cytoplasm | - | - | -
Acyl-phosphate:glycerol-3-phosphate acyltransferase (C12:0) | Dodecanoly-phosphate (n-C12:0) + Glycerol 3-phosphate -> 1-dodecanoyl-sn-glycerol 3-phosphate + H+ + Phosphate | cytoplasm | - | - | -
Acyl-phosphate:glycerol-3-phosphate acyltransferase (C14:0) | Glycerol 3-phosphate + Tetradecanoyl-phosphate (n-C14:0) -> 1-tetradecanoyl-sn-glycerol 3-phosphate + H+ + Phosphate | cytoplasm | - | - | -
Acyl-phosphate:glycerol-3-phosphate acyltransferase (C14:1) | Glycerol 3-phosphate + Tetradecanoyl-phosphate (n-C14:1) -> 1-tetradec-7-enoyl-sn-glycerol 3-phosphate + H+ + Phosphate | cytoplasm | - | - | -
Acyl-phosphate:glycerol-3-phosphate acyltransferase (C16:0) | Glycerol 3-phosphate + Hexadecanoyl-phosphate (n-C16:0) -> 1-hexadecanoyl-sn-glycerol 3-phosphate + H+ + Phosphate | cytoplasm | - | - | -
Acyl-phosphate:glycerol-3-phosphate acyltransferase (C16:1) | Glycerol 3-phosphate + Hexadecanoyl-phosphate (n-C16:1) -> 1-hexadec-9-enoyl-sn-glycerol 3-phosphate + H+ + Phosphate | cytoplasm | - | - | -
Acyl-phosphate:glycerol-3-phosphate acyltransferase (C18:0) | Glycerol 3-phosphate + Octadecanoyl-phosphate (n-C18:0) -> 1-octadecanoyl-sn-glycerol 3-phosphate + H+ + Phosphate | cytoplasm | - | - | -
Acyl-phosphate:glycerol-3-phosphate acyltransferase (C18:1) | Glycerol 3-phosphate + Octadecanoyl-phosphate (n-C18:1) -> 1-octadec-11-enoyl-sn-glycerol 3-phosphate + H+ + Phosphate | cytoplasm | - | - | -
Glycerophosphodiester phosphodiesterase (Glycerophosphoinositol) | Sn-Glycero-3-phospho-1-inositol + H2O -> Glycerol 3-phosphate + H+ + Myo-Inositol | cytoplasm | 3.1.4.44 | - | -
Phsophatidyl-L-serinecarboxy-lyase | Phosphatidylserine -> CO2 + Phosphatidylethanolamine | cytoplasm | - | - | -

Subsystem: Glycerophospholipid metabolism